KBase model GCF_000253035.1: beta-Alanine metabolism
Organism: Parachlamydia acanthamoebae UV-7
3 reactions and 2 genes.
The model file names no subsystems; reactions are grouped by the subsystem or pathway that their identifiers have in BiGG, VMH, KEGG or MetaCyc, so a group may be only a fragment of its pathway.

1. 3-Hydroxypropionyl-CoA hydro-lyase (rxn02181_c0), EC 4.2.1.116, 4.2.1.17
   3-Hydroxypropanoyl-CoA <=> H2O + Acrylyl-CoA  (cytosol)
   Genes: PUV_RS01205 and PUV_RS03565

2. L-aspartate 1-carboxy-lyase (beta-alanine-forming) (rxn00346_c0), EC 4.1.1.11, 4.1.1.15
   L-Aspartate + H+ => CO2 + beta-Alanine  (cytosol)

3. (R)-Pantoate:beta-alanine ligase (AMP-forming) (rxn01791_c0), EC 6.3.2.1
   ATP + beta-Alanine + Pantoate => PPi + AMP + 2 H+ + PAN  (cytosol)

Genes: PUV_RS01205, PUV_RS03565